One subsystem of NP_bin_1_pep (JianfengLiu1/Biohydrogen_GEMs_iMeta), a genome-scale metabolic model of an organism or community that the file does not name: 4 reactions and 1 gene.
The model file names no subsystems; reactions are grouped by the subsystem or pathway that their identifiers have in BiGG, VMH, KEGG or MetaCyc, so a group may be only a fragment of its pathway.

- Crotonoyl-CoA + H+ + NADH => Butanoyl-CoA + NAD+ in the cytosol. Acyl-CoA dehydrogenase (butanoyl-CoA) (EC 1.3.1.44, 1.3.1.9, 1.3.99.2), encoded by NP_bin_1_GM000469.
- H+ + Trans-Hex-2-enoyl-CoA + NADH <=> Hexanoyl-CoA (n-C6:0CoA) + NAD+ in the cytosol. Acyl-CoA dehydrogenase (hexanoyl-CoA) (EC 1.3.1.44), encoded by NP_bin_1_GM000469.
- NAD+ + Octanoyl-CoA (n-C8:0CoA) <=> H+ + NADH + Trans-Oct-2-enoyl-CoA in the cytosol. Acyl-CoA dehydrogenase (octanoyl-CoA) (EC 1.3.99.3), encoded by NP_bin_1_GM000469.
- NAD+ + Tetradecanoyl-CoA (n-C14:0CoA) <=> H+ + NADH + Trans-Tetradec-2-enoyl-CoA in the cytosol. Acyl-CoA dehydrogenase (tetradecanoyl-CoA) (EC 1.3.99.3), encoded by NP_bin_1_GM000469.

Subsystem: Fatty Acid Degradation